blankName (saracardoso/Metabolic_Models): Beta oxidation of odd-chain fatty acids (mitochondrial)
Organism: Homo sapiens
38 reactions and 12 genes.

1. MAR03170, EC 1.3.8.7, 1.3.8.8, 1.3.8.9, 1.3.99.-
   FAD + heneicosanoyl-CoA → (2E)-heneicosenoyl-CoA + FADH2  (mitochondria)
   Genes: ACADVL or ACADL or ACADM or ACAD9

2. MAR03171, EC 4.2.1.17
   (2E)-heneicosenoyl-CoA + H2O → 3-hydroxyheneicosanoyl-CoA  (mitochondria)
   Genes: HADHA and EHHADH and ECHS1

3. MAR03172, EC 1.1.1.35, 1.1.1.211
   3-hydroxyheneicosanoyl-CoA + NAD+ → 3-oxoheneicosanoyl-CoA + H+ + NADH  (mitochondria)
   Genes: HSD17B10 and HADHA and HADH

4. MAR03173, EC 2.3.1.16, 1.1.1.211
   3-oxoheneicosanoyl-CoA + CoA → acetyl-CoA + nonadecanoyl-CoA  (mitochondria)
   Genes: HADHA and HADHB and ACAA2

5. MAR03174, EC 1.3.8.7, 1.3.8.8, 1.3.8.9, 1.3.99.-
   FAD + nonadecanoyl-CoA → (2E)-nonadecenoyl-CoA + FADH2  (mitochondria)
   Genes: ACADVL or ACADL or ACADM or ACAD9

6. MAR03175, EC 4.2.1.17
   (2E)-nonadecenoyl-CoA + H2O → 3-hydroxynonadecanoyl-CoA  (mitochondria)
   Genes: HADHA and EHHADH and ECHS1

7. MAR03176, EC 1.1.1.35, 1.1.1.211
   3-hydroxynonadecanoyl-CoA + NAD+ → 3-oxononadecanoyl-CoA + H+ + NADH  (mitochondria)
   Genes: HSD17B10 and HADHA and HADH

8. MAR03177, EC 2.3.1.16, 1.1.1.211
   3-oxononadecanoyl-CoA + CoA → acetyl-CoA + heptadecanoyl-CoA  (mitochondria)
   Genes: HADHA and HADHB and ACAA2

9. MAR03178, EC 1.3.8.7, 1.3.8.8, 1.3.8.9, 1.3.99.-
   FAD + heptadecanoyl-CoA → (2E)-heptadecenoyl-CoA + FADH2  (mitochondria)
   Genes: ACADVL or ACADL or ACADM or ACAD9

10. MAR03179, EC 4.2.1.17
   (2E)-heptadecenoyl-CoA + H2O → 3-hydroxyheptadecanoyl-CoA  (mitochondria)
   Genes: HADHA and EHHADH and ECHS1

11. MAR03180, EC 1.1.1.35, 1.1.1.211
   3-hydroxyheptadecanoyl-CoA + NAD+ → 3-oxoheptadecanoyl-CoA + H+ + NADH  (mitochondria)
   Genes: HSD17B10 and HADHA and HADH

12. MAR03181, EC 2.3.1.16, 1.1.1.211
   3-oxoheptadecanoyl-CoA + CoA → acetyl-CoA + pentadecanoyl-CoA  (mitochondria)
   Genes: HADHA and HADHB and ACAA2

13. MAR03182, EC 1.3.8.7, 1.3.8.8, 1.3.8.9, 1.3.99.-
   FAD + pentadecanoyl-CoA → (2E)-pentadecenoyl-CoA + FADH2  (mitochondria)
   Genes: ACADVL or ACADL or ACADM or ACAD9

14. MAR03183, EC 4.2.1.17
   (2E)-pentadecenoyl-CoA + H2O → 3-hydroxypentadecanoyl-CoA  (mitochondria)
   Genes: HADHA and EHHADH and ECHS1

15. MAR03184, EC 1.1.1.35, 1.1.1.211
   3-hydroxypentadecanoyl-CoA + NAD+ → 3-oxopentadecanoyl-CoA + H+ + NADH  (mitochondria)
   Genes: HSD17B10 and HADHA and HADH

16. MAR03185, EC 2.3.1.16, 1.1.1.211
   3-oxopentadecanoyl-CoA + CoA → acetyl-CoA + tridecanoyl-CoA  (mitochondria)
   Genes: HADHA and HADHB and ACAA2

17. MAR03186, EC 1.3.8.7, 1.3.8.8, 1.3.8.9, 1.3.99.-
   FAD + tridecanoyl-CoA → (2E)-tridecenoyl-CoA + FADH2  (mitochondria)
   Genes: ACADVL or ACADL or ACADM or ACAD9

18. MAR03187, EC 4.2.1.17
   (2E)-tridecenoyl-CoA + H2O → 3-hydroxytridecanoyl-CoA  (mitochondria)
   Genes: HADHA and EHHADH and ECHS1

19. MAR03188, EC 1.1.1.35, 1.1.1.211
   3-hydroxytridecanoyl-CoA + NAD+ → 3-oxotridecanoyl-CoA + H+ + NADH  (mitochondria)
   Genes: HSD17B10 and HADHA and HADH

20. MAR03189, EC 2.3.1.16, 1.1.1.211
   3-oxotridecanoyl-CoA + CoA → acetyl-CoA + undecanoyl-CoA  (mitochondria)
   Genes: HADHA and HADHB and ACAA2

21. MAR03190, EC 1.3.8.7, 1.3.99.-
   FAD + undecanoyl-CoA → (2E)-undecenoyl-CoA + FADH2  (mitochondria)
   Genes: ACADM or ACAD9

22. MAR03191, EC 4.2.1.17
   (2E)-undecenoyl-CoA + H2O → 3-hydroxyundecanoyl-CoA  (mitochondria)
   Genes: HADHA and EHHADH and ECHS1

23. MAR03192, EC 1.1.1.35, 1.1.1.211
   3-hydroxyundecanoyl-CoA + NAD+ → 3-oxoundecanoyl-CoA + H+ + NADH  (mitochondria)
   Genes: HSD17B10 and HADHA and HADH

24. MAR03193, EC 2.3.1.16, 1.1.1.211
   3-oxoundecanoyl-CoA + CoA → acetyl-CoA + nonanoyl-CoA  (mitochondria)
   Genes: HADHA and HADHB and ACAA2

25. MAR03194, EC 1.3.8.7, 1.3.99.-
   FAD + nonanoyl-CoA → (2E)-nonenoyl-CoA + FADH2  (mitochondria)
   Genes: ACADM or ACAD9

26. MAR03195, EC 4.2.1.17
   (2E)-nonenoyl-CoA + H2O → 3-hydroxynonanoyl-CoA  (mitochondria)
   Genes: HADHA and EHHADH and ECHS1

27. MAR03196, EC 1.1.1.35, 1.1.1.211
   3-hydroxynonanoyl-CoA + NAD+ → 3-oxononanoyl-CoA + H+ + NADH  (mitochondria)
   Genes: HSD17B10 and HADHA and HADH

28. MAR03197, EC 2.3.1.16, 1.1.1.211
   3-oxononanoyl-CoA + CoA → acetyl-CoA + heptanoyl-CoA  (mitochondria)
   Genes: HADHA and HADHB and ACAA2

29. MAR03198, EC 1.3.8.7, 1.3.99.-
   FAD + heptanoyl-CoA → (2E)-heptenoyl-CoA + FADH2  (mitochondria)
   Genes: ACADM or ACAD9

30. MAR03199, EC 4.2.1.17
   (2E)-heptenoyl-CoA + H2O → 3-hydroxyheptanoyl-CoA  (mitochondria)
   Genes: HADHA and EHHADH and ECHS1

31. MAR03200, EC 1.1.1.35, 1.1.1.211
   3-hydroxyheptanoyl-CoA + NAD+ → 3-oxoheptanoyl-CoA + H+ + NADH  (mitochondria)
   Genes: HSD17B10 and HADHA and HADH

32. MAR03201, EC 2.3.1.16, 1.1.1.211
   3-oxoheptanoyl-CoA + CoA → acetyl-CoA + pentanoyl-CoA  (mitochondria)
   Genes: HADHA and HADHB and ACAA2

33. MAR03202, EC 1.3.8.5
   FAD + pentanoyl-CoA → (2E)-pentenoyl-CoA + FADH2  (mitochondria)
   Genes: ACADSB

34. MAR03203, EC 4.2.1.17
   (2E)-pentenoyl-CoA + H2O → 3-hydroxypentanoyl-CoA  (mitochondria)
   Genes: HADHA and EHHADH and ECHS1

35. MAR03204, EC 1.1.1.35, 1.1.1.211
   3-hydroxypentanoyl-CoA + NAD+ → 3-oxopentanoyl-CoA + H+ + NADH  (mitochondria)
   Genes: HSD17B10 and HADHA and HADH

36. MAR03205, EC 2.3.1.16, 1.1.1.211
   3-oxopentanoyl-CoA + CoA → acetyl-CoA + propanoyl-CoA  (mitochondria)
   Genes: HADHA and HADHB and ACAA2
   KEGG R00927

37. MAR03396
   (10Z)-heptadecenoyl-CoA + 7 CoA + 6 FAD + 7 H2O + 7 NAD+ → 7 acetyl-CoA + 6 FADH2 + 7 H+ + 7 NADH + propanoyl-CoA  (mitochondria)

38. MAR03397
   9-heptadecenoyl-CoA + 7 CoA + 6 FAD + 7 H2O + 7 NAD+ → 7 acetyl-CoA + 6 FADH2 + 7 H+ + 7 NADH + propanoyl-CoA  (mitochondria)